One subsystem of Male whole body metabolic reconstruction, Harvey. (Digital-Metabolic-Twin-Centre/gpuGEM), a genome-scale metabolic model of Homo sapiens: 47122 reactions and 439 genes (part 4 of 230).
The model file names no subsystems; reactions are grouped by the subsystem or pathway that their identifiers have in BiGG, VMH, KEGG or MetaCyc, so a group may be only a fragment of its pathway.

reaction | equation | compartment | EC | gene rule | PMID
Liver_ASNALANaEx | Liver_na1 [extracellular space] + Liver_ala_L [cytosol] + Liver_asn_L [extracellular space] → Liver_na1 [cytosol] + Liver_ala_L [extracellular space] + Liver_asn_L [cytosol] | several | - | SLC1A5 | -
Liver_ALAASNNaEx | Liver_na1 [extracellular space] + Liver_ala_L [extracellular space] + Liver_asn_L [cytosol] → Liver_na1 [cytosol] + Liver_ala_L [cytosol] + Liver_asn_L [extracellular space] | several | - | SLC1A5 | -
Liver_CYSALANaEx | Liver_na1 [extracellular space] + Liver_ala_L [cytosol] + Liver_cys_L [extracellular space] → Liver_na1 [cytosol] + Liver_ala_L [extracellular space] + Liver_cys_L [cytosol] | several | - | SLC1A4 or SLC1A5 | -
Liver_ALACYSNaEx | Liver_na1 [extracellular space] + Liver_ala_L [extracellular space] + Liver_cys_L [cytosol] → Liver_na1 [cytosol] + Liver_ala_L [cytosol] + Liver_cys_L [extracellular space] | several | - | SLC1A4 or SLC1A5 | -
Liver_GLNALANaEx | Liver_na1 [extracellular space] + Liver_ala_L [cytosol] + Liver_gln_L [extracellular space] → Liver_na1 [cytosol] + Liver_ala_L [extracellular space] + Liver_gln_L [cytosol] | several | - | SLC1A5 | -
Liver_ALAGLNNaEx | Liver_na1 [extracellular space] + Liver_ala_L [extracellular space] + Liver_gln_L [cytosol] → Liver_na1 [cytosol] + Liver_ala_L [cytosol] + Liver_gln_L [extracellular space] | several | - | SLC1A5 | -
Liver_GTMLTe | Liver_ala_L [cytosol] + Liver_gthrd [cytosol] → Liver_cgly [extracellular space] + Liver_gluala [extracellular space] | several | - | GGT3P or GGT1 or GGT1 or GGT1 | -
Liver_EX_cgly(e)_[bc] | Liver_cgly [extracellular space] ⇌ cgly [bc] | several | - | - | -
Pancreas_EX_cgly(e)_[bc] | cgly [bc] → Pancreas_cgly [extracellular space] | several | - | - | -
Spleen_EX_cgly(e)_[bc] | Spleen_cgly [extracellular space] ⇌ cgly [bc] | several | - | - | -
Lung_EX_cgly(e)_[bc] | Lung_cgly [extracellular space] ⇌ cgly [bc] | several | - | - | -
Adipocytes_EX_cgly(e)_[bc] | Adipocytes_cgly [extracellular space] ⇌ cgly [bc] | several | - | - | -
Heart_EX_cgly(e)_[bc] | Heart_cgly [extracellular space] ⇌ cgly [bc] | several | - | - | -
Thyroidgland_EX_cgly(e)_[bc] | Thyroidgland_cgly [extracellular space] ⇌ cgly [bc] | several | - | - | -
Testis_EX_cgly(e)_[bc] | Testis_cgly [extracellular space] ⇌ cgly [bc] | several | - | - | -
CD4Tcells_EX_cgly(e)_[bc] | CD4Tcells_cgly [extracellular space] ⇌ cgly [bc] | several | - | - | -
Monocyte_EX_cgly(e)_[bc] | Monocyte_cgly [extracellular space] ⇌ cgly [bc] | several | - | - | -
Kidney_EX_cgly(e)_[bc] | cgly [bc] → Kidney_cgly [extracellular space] | several | - | - | -
Kidney_CGLYt3_2_ | 2 Kidney_h [extracellular space] + Kidney_cgly [extracellular space] → 2 Kidney_h [cytosol] + Kidney_cgly [cytosol] | several | - | SLC15A2 | -
Kidney_3MOBt2im | Kidney_h [cytosol] + Kidney_3mob [cytosol] → Kidney_h [mitochondrion] + Kidney_3mob [mitochondrion] | several | - | - | -
Kidney_ACACt2m | Kidney_h [cytosol] + Kidney_acac [cytosol] ⇌ Kidney_h [mitochondrion] + Kidney_acac [mitochondrion] | several | - | SLC16A1 | -
Kidney_ARGtm | Kidney_h [mitochondrion] + Kidney_arg_L [cytosol] ⇌ Kidney_h [cytosol] + Kidney_arg_L [mitochondrion] | several | - | SLC25A2 or SLC25A15 | -
Kidney_3MOPt2im | Kidney_h [cytosol] + Kidney_3mop [cytosol] → Kidney_h [mitochondrion] + Kidney_3mop [mitochondrion] | several | - | - | -
Kidney_BHBtm | Kidney_h [cytosol] + Kidney_bhb [cytosol] ⇌ Kidney_h [mitochondrion] + Kidney_bhb [mitochondrion] | several | - | - | -
Kidney_GLUt2m | Kidney_h [cytosol] + Kidney_glu_L [cytosol] ⇌ Kidney_h [mitochondrion] + Kidney_glu_L [mitochondrion] | several | - | SLC25A18 or SLC25A12 or SLC25A22 or SLC25A13 | -
Kidney_ORNt3m | Kidney_h [cytosol] + Kidney_orn [mitochondrion] ⇌ Kidney_h [mitochondrion] + Kidney_orn [cytosol] | several | - | SLC25A2 or SLC25A15 | -
Kidney_34HPLtm | Kidney_h [cytosol] + Kidney_34hpl [cytosol] ⇌ Kidney_h [mitochondrion] + Kidney_34hpl [mitochondrion] | several | - | - | -
Kidney_PHPYRtm | Kidney_h [mitochondrion] + Kidney_phpyr [mitochondrion] ⇌ Kidney_h [cytosol] + Kidney_phpyr [cytosol] | several | - | MPC1 and MPC2 | -
Kidney_ACNAMlt | Kidney_h [cytosol] + Kidney_acnam [cytosol] ⇌ Kidney_h [compartment l] + Kidney_acnam [compartment l] | several | - | SLC17A5 | -
Kidney_GLCURtly | Kidney_h [cytosol] + Kidney_glcur [cytosol] ⇌ Kidney_h [compartment l] + Kidney_glcur [compartment l] | several | - | SLC17A5 | -
Kidney_IDOURtly | Kidney_h [cytosol] + Kidney_idour [cytosol] ⇌ Kidney_h [compartment l] + Kidney_idour [compartment l] | several | - | SLC17A5 | -
Kidney_ALAtN1 | Kidney_h [cytosol] + 2 Kidney_na1 [extracellular space] + Kidney_ala_L [extracellular space] ⇌ Kidney_h [extracellular space] + 2 Kidney_na1 [cytosol] + Kidney_ala_L [cytosol] | several | - | SLC38A5 or SLC38A3 | -
Kidney_ALAGLNexR | Kidney_ala_L [extracellular space] + Kidney_gln_L [cytosol] ⇌ Kidney_ala_L [cytosol] + Kidney_gln_L [extracellular space] | several | - | SLC3A2 and SLC7A10 | -
Kidney_ALAGLYexR | Kidney_ala_L [extracellular space] + Kidney_gly [cytosol] ⇌ Kidney_ala_L [cytosol] + Kidney_gly [extracellular space] | several | - | SLC7A10 and SLC3A2 | -
Kidney_ASNALANaEx | Kidney_na1 [extracellular space] + Kidney_ala_L [cytosol] + Kidney_asn_L [extracellular space] → Kidney_na1 [cytosol] + Kidney_ala_L [extracellular space] + Kidney_asn_L [cytosol] | several | - | SLC1A5 | -
Kidney_ALAASNNaEx | Kidney_na1 [extracellular space] + Kidney_ala_L [extracellular space] + Kidney_asn_L [cytosol] → Kidney_na1 [cytosol] + Kidney_ala_L [cytosol] + Kidney_asn_L [extracellular space] | several | - | SLC1A5 | -
Kidney_CYSALANaEx | Kidney_na1 [extracellular space] + Kidney_ala_L [cytosol] + Kidney_cys_L [extracellular space] → Kidney_na1 [cytosol] + Kidney_ala_L [extracellular space] + Kidney_cys_L [cytosol] | several | - | SLC1A4 or SLC1A5 | -
Kidney_ALACYSNaEx | Kidney_na1 [extracellular space] + Kidney_ala_L [extracellular space] + Kidney_cys_L [cytosol] → Kidney_na1 [cytosol] + Kidney_ala_L [cytosol] + Kidney_cys_L [extracellular space] | several | - | SLC1A4 or SLC1A5 | -
Kidney_GLNALANaEx | Kidney_na1 [extracellular space] + Kidney_ala_L [cytosol] + Kidney_gln_L [extracellular space] → Kidney_na1 [cytosol] + Kidney_ala_L [extracellular space] + Kidney_gln_L [cytosol] | several | - | SLC1A5 | -
Kidney_ALAGLNNaEx | Kidney_na1 [extracellular space] + Kidney_ala_L [extracellular space] + Kidney_gln_L [cytosol] → Kidney_na1 [cytosol] + Kidney_ala_L [cytosol] + Kidney_gln_L [extracellular space] | several | - | SLC1A5 | -
Kidney_GTMLTe | Kidney_ala_L [cytosol] + Kidney_gthrd [cytosol] → Kidney_cgly [extracellular space] + Kidney_gluala [extracellular space] | several | - | GGT3P or GGT1 or GGT1 or GGT1 | -
Kidney_EX_cgly(e)_[u] | Kidney_cgly [extracellular space] → cgly [compartment u] | several | - | - | -
Kidney_EX_cgly(e)_[bcK] | Kidney_cgly [extracellular space] → Kidney_cgly [bcK] | several | - | - | -
Kidney_EX_cgly[bcK]_[bc] | Kidney_cgly [bcK] → cgly [bc] | several | - | - | -
BBB_CGLY[CSF]upt | cgly [bc] → cgly [csf] | several | - | - | -
Brain_EX_cgly(e)_[csf] | Brain_cgly [extracellular space] ⇌ cgly [csf] | several | - | - | -
Scord_EX_cgly(e)_[csf] | Scord_cgly [extracellular space] ⇌ cgly [csf] | several | - | - | -
BBB_CGLY[CSF]exp | cgly [csf] → cgly [bc] | several | - | - | -
Muscle_EX_cgly(e)_[bc] | Muscle_cgly [extracellular space] ⇌ cgly [bc] | several | - | - | -
Colon_EX_cgly(e)_[bc] | cgly [bc] → Colon_cgly [extracellular space] | several | - | - | -
Skin_EX_cgly(e)_[bc] | Skin_cgly [extracellular space] ⇌ cgly [bc] | several | - | - | -
Retina_EX_cgly(e)_[bc] | Retina_cgly [extracellular space] ⇌ cgly [bc] | several | - | - | -
Agland_EX_cgly(e)_[bc] | Agland_cgly [extracellular space] ⇌ cgly [bc] | several | - | - | -
Kidney_CGLYt3_2_[bcK] | 2 Kidney_h [bcK] + Kidney_cgly [bcK] → 2 Kidney_h [cytosol] + Kidney_cgly [cytosol] | several | - | SLC15A2 | -
Kidney_ASNtN1 | Kidney_h [cytosol] + 2 Kidney_na1 [extracellular space] + Kidney_asn_L [extracellular space] ⇌ Kidney_h [extracellular space] + 2 Kidney_na1 [cytosol] + Kidney_asn_L [cytosol] | several | - | SLC38A5 or SLC38A3 | -
Kidney_ASNtm | Kidney_asn_L [cytosol] → Kidney_asn_L [mitochondrion] | several | - | - | -
Kidney_CYSASNNaEx | Kidney_na1 [extracellular space] + Kidney_asn_L [cytosol] + Kidney_cys_L [extracellular space] → Kidney_na1 [cytosol] + Kidney_asn_L [extracellular space] + Kidney_cys_L [cytosol] | several | - | SLC1A5 | -
Kidney_ASNCYSNaEx | Kidney_na1 [extracellular space] + Kidney_asn_L [extracellular space] + Kidney_cys_L [cytosol] → Kidney_na1 [cytosol] + Kidney_asn_L [cytosol] + Kidney_cys_L [extracellular space] | several | - | SLC1A5 | -
Kidney_GLNASNNaEx | Kidney_na1 [extracellular space] + Kidney_asn_L [cytosol] + Kidney_gln_L [extracellular space] → Kidney_na1 [cytosol] + Kidney_asn_L [extracellular space] + Kidney_gln_L [cytosol] | several | - | SLC1A5 | -
Kidney_ASNGLNNaEx | Kidney_na1 [extracellular space] + Kidney_asn_L [extracellular space] + Kidney_gln_L [cytosol] → Kidney_na1 [cytosol] + Kidney_asn_L [cytosol] + Kidney_gln_L [extracellular space] | several | - | SLC1A5 | -
Kidney_SERASNNaEx | Kidney_na1 [extracellular space] + Kidney_asn_L [cytosol] + Kidney_ser_L [extracellular space] → Kidney_na1 [cytosol] + Kidney_asn_L [extracellular space] + Kidney_ser_L [cytosol] | several | - | SLC1A5 | -
Kidney_ASNSERNaEx | Kidney_na1 [extracellular space] + Kidney_asn_L [extracellular space] + Kidney_ser_L [cytosol] → Kidney_na1 [cytosol] + Kidney_asn_L [cytosol] + Kidney_ser_L [extracellular space] | several | - | SLC1A5 | -
Kidney_THRASNNaEx | Kidney_na1 [extracellular space] + Kidney_asn_L [cytosol] + Kidney_thr_L [extracellular space] → Kidney_na1 [cytosol] + Kidney_asn_L [extracellular space] + Kidney_thr_L [cytosol] | several | - | SLC1A5 | -
Kidney_ASNt4 | Kidney_na1 [extracellular space] + Kidney_asn_L [extracellular space] → Kidney_na1 [cytosol] + Kidney_asn_L [cytosol] | several | - | SLC38A1 or SLC6A14 or SLC38A2 or SLC38A4 or (SLC6A19 and CLTRN) or (SLC6A19 and ACE2) | -
Kidney_r1682 | Kidney_na1 [extracellular space] + Kidney_asn_L [cytosol] + Kidney_gly [extracellular space] → Kidney_na1 [cytosol] + Kidney_asn_L [extracellular space] + Kidney_gly [cytosol] | several | - | SLC7A6 | -
Kidney_ASNTHRNaEx | Kidney_na1 [extracellular space] + Kidney_asn_L [extracellular space] + Kidney_thr_L [cytosol] → Kidney_na1 [cytosol] + Kidney_asn_L [cytosol] + Kidney_thr_L [extracellular space] | several | - | SLC1A5 | -
Kidney_r1742 | Kidney_na1 [extracellular space] + Kidney_asn_L [cytosol] + Kidney_met_L [extracellular space] → Kidney_na1 [cytosol] + Kidney_asn_L [extracellular space] + Kidney_met_L [cytosol] | several | - | SLC7A6 | -
Kidney_r1837 | Kidney_na1 [extracellular space] + Kidney_asn_L [extracellular space] + Kidney_gly [cytosol] → Kidney_na1 [cytosol] + Kidney_asn_L [cytosol] + Kidney_gly [extracellular space] | several | - | SLC7A6 | -
Kidney_r1757 | Kidney_na1 [extracellular space] + Kidney_asn_L [cytosol] + Kidney_trp_L [extracellular space] → Kidney_na1 [cytosol] + Kidney_asn_L [extracellular space] + Kidney_trp_L [cytosol] | several | - | SLC7A6 | -
Kidney_r1841 | Kidney_na1 [extracellular space] + Kidney_asn_L [extracellular space] + Kidney_met_L [cytosol] → Kidney_na1 [cytosol] + Kidney_asn_L [cytosol] + Kidney_met_L [extracellular space] | several | - | SLC7A6 | -
Kidney_r1772 | Kidney_na1 [extracellular space] + Kidney_asn_L [cytosol] + Kidney_phe_L [extracellular space] → Kidney_na1 [cytosol] + Kidney_asn_L [extracellular space] + Kidney_phe_L [cytosol] | several | - | SLC7A6 | -
Kidney_r1842 | Kidney_na1 [extracellular space] + Kidney_asn_L [extracellular space] + Kidney_trp_L [cytosol] → Kidney_na1 [cytosol] + Kidney_asn_L [cytosol] + Kidney_trp_L [extracellular space] | several | - | SLC7A6 | -
Kidney_r1787 | Kidney_na1 [extracellular space] + Kidney_asn_L [cytosol] + Kidney_tyr_L [extracellular space] → Kidney_na1 [cytosol] + Kidney_asn_L [extracellular space] + Kidney_tyr_L [cytosol] | several | - | SLC7A6 | -
Kidney_r1843 | Kidney_na1 [extracellular space] + Kidney_asn_L [extracellular space] + Kidney_phe_L [cytosol] → Kidney_na1 [cytosol] + Kidney_asn_L [cytosol] + Kidney_phe_L [extracellular space] | several | - | SLC7A6 | -
Kidney_r1817 | Kidney_na1 [extracellular space] + Kidney_asn_L [cytosol] + Kidney_leu_L [extracellular space] → Kidney_na1 [cytosol] + Kidney_asn_L [extracellular space] + Kidney_leu_L [cytosol] | several | - | SLC7A6 | -
Kidney_r1844 | Kidney_na1 [extracellular space] + Kidney_asn_L [extracellular space] + Kidney_tyr_L [cytosol] → Kidney_na1 [cytosol] + Kidney_asn_L [cytosol] + Kidney_tyr_L [extracellular space] | several | - | SLC7A6 | -
Kidney_r1832 | Kidney_na1 [extracellular space] + Kidney_asn_L [cytosol] + Kidney_pro_L [extracellular space] → Kidney_na1 [cytosol] + Kidney_asn_L [extracellular space] + Kidney_pro_L [cytosol] | several | - | SLC7A6 | -
Kidney_r1846 | Kidney_na1 [extracellular space] + Kidney_asn_L [extracellular space] + Kidney_leu_L [cytosol] → Kidney_na1 [cytosol] + Kidney_asn_L [cytosol] + Kidney_leu_L [extracellular space] | several | - | SLC7A6 | -
Kidney_r1863 | Kidney_na1 [extracellular space] + Kidney_asn_L [cytosol] + Kidney_val_L [extracellular space] → Kidney_na1 [cytosol] + Kidney_asn_L [extracellular space] + Kidney_val_L [cytosol] | several | - | SLC7A6 | -
Kidney_r1847 | Kidney_na1 [extracellular space] + Kidney_asn_L [extracellular space] + Kidney_pro_L [cytosol] → Kidney_na1 [cytosol] + Kidney_asn_L [cytosol] + Kidney_pro_L [extracellular space] | several | - | SLC7A6 | -
Kidney_r1893 | Kidney_na1 [extracellular space] + Kidney_asn_L [cytosol] + Kidney_hom_L [extracellular space] → Kidney_na1 [cytosol] + Kidney_asn_L [extracellular space] + Kidney_hom_L [cytosol] | several | - | SLC7A6 | -
Kidney_r1848 | Kidney_na1 [extracellular space] + Kidney_asn_L [extracellular space] + Kidney_val_L [cytosol] → Kidney_na1 [cytosol] + Kidney_asn_L [cytosol] + Kidney_val_L [extracellular space] | several | - | SLC7A6 | -
Kidney_r1908 | Kidney_na1 [extracellular space] + Kidney_asn_L [cytosol] + Kidney_ile_L [extracellular space] → Kidney_na1 [cytosol] + Kidney_asn_L [extracellular space] + Kidney_ile_L [cytosol] | several | - | SLC7A6 | -
Kidney_r1850 | Kidney_na1 [extracellular space] + Kidney_asn_L [extracellular space] + Kidney_hom_L [cytosol] → Kidney_na1 [cytosol] + Kidney_asn_L [cytosol] + Kidney_hom_L [extracellular space] | several | - | SLC7A6 | -
Kidney_r2003 | Kidney_asn_L [cytosol] + Kidney_lys_L [extracellular space] → Kidney_asn_L [extracellular space] + Kidney_lys_L [cytosol] | several | - | SLC7A9 | -
Kidney_r1851 | Kidney_na1 [extracellular space] + Kidney_asn_L [extracellular space] + Kidney_ile_L [cytosol] → Kidney_na1 [cytosol] + Kidney_asn_L [cytosol] + Kidney_ile_L [extracellular space] | several | - | SLC7A6 | -
Kidney_r2019 | Kidney_asn_L [cytosol] + Kidney_arg_L [extracellular space] → Kidney_asn_L [extracellular space] + Kidney_arg_L [cytosol] | several | - | SLC7A9 | -
Kidney_r1668 | Kidney_arg_L [extracellular space] + Kidney_his_L [cytosol] ⇌ Kidney_arg_L [cytosol] + Kidney_his_L [extracellular space] | several | - | SLC7A6 | -
Kidney_r1669 | Kidney_arg_L [extracellular space] + Kidney_citr_L [cytosol] ⇌ Kidney_arg_L [cytosol] + Kidney_citr_L [extracellular space] | several | - | SLC7A6 | -
Kidney_r1913 | Kidney_na1 [extracellular space] + Kidney_gly [extracellular space] + Kidney_arg_L [cytosol] → Kidney_na1 [cytosol] + Kidney_gly [cytosol] + Kidney_arg_L [extracellular space] | several | - | SLC7A6 | -
Kidney_ARGLYSex | Kidney_lys_L [cytosol] + Kidney_arg_L [extracellular space] → Kidney_lys_L [extracellular space] + Kidney_arg_L [cytosol] | several | - | SLC7A6 and SLC3A2 | -
Kidney_r1918 | Kidney_na1 [extracellular space] + Kidney_ala_L [extracellular space] + Kidney_arg_L [cytosol] → Kidney_na1 [cytosol] + Kidney_ala_L [cytosol] + Kidney_arg_L [extracellular space] | several | - | SLC7A6 | -
Kidney_SERALANaEx | Kidney_na1 [extracellular space] + Kidney_ala_L [cytosol] + Kidney_ser_L [extracellular space] → Kidney_na1 [cytosol] + Kidney_ala_L [extracellular space] + Kidney_ser_L [cytosol] | several | - | SLC1A4 or SLC1A5 | -
Kidney_ALASERNaEx | Kidney_na1 [extracellular space] + Kidney_ala_L [extracellular space] + Kidney_ser_L [cytosol] → Kidney_na1 [cytosol] + Kidney_ala_L [cytosol] + Kidney_ser_L [extracellular space] | several | - | SLC1A4 or SLC1A5 | -
Kidney_THRALANaEx | Kidney_na1 [extracellular space] + Kidney_ala_L [cytosol] + Kidney_thr_L [extracellular space] → Kidney_na1 [cytosol] + Kidney_ala_L [extracellular space] + Kidney_thr_L [cytosol] | several | - | SLC1A4 or SLC1A5 | -
Kidney_ALAt4 | Kidney_na1 [extracellular space] + Kidney_ala_L [extracellular space] → Kidney_na1 [cytosol] + Kidney_ala_L [cytosol] | several | - | SLC38A2 or SLC7A2 or SLC6A14 or SLC7A1 or SLC38A1 or SLC38A4 or SLC7A3 or (SLC6A19 and CLTRN) or (SLC6A19 and ACE2) | -
Kidney_r1672 | Kidney_na1 [extracellular space] + Kidney_ala_L [cytosol] + Kidney_gly [extracellular space] → Kidney_na1 [cytosol] + Kidney_ala_L [extracellular space] + Kidney_gly [cytosol] | several | - | SLC7A6 | -
Kidney_ALATHRNaEx | Kidney_na1 [extracellular space] + Kidney_ala_L [extracellular space] + Kidney_thr_L [cytosol] → Kidney_na1 [cytosol] + Kidney_ala_L [cytosol] + Kidney_thr_L [extracellular space] | several | - | SLC1A4 or SLC1A5 | -
Kidney_r1733 | Kidney_na1 [extracellular space] + Kidney_ala_L [cytosol] + Kidney_met_L [extracellular space] → Kidney_na1 [cytosol] + Kidney_ala_L [extracellular space] + Kidney_met_L [cytosol] | several | - | SLC7A6 | -
Kidney_r1687 | Kidney_na1 [extracellular space] + Kidney_ala_L [extracellular space] + Kidney_gly [cytosol] → Kidney_na1 [cytosol] + Kidney_ala_L [cytosol] + Kidney_gly [extracellular space] | several | - | SLC7A6 | -
Kidney_r1748 | Kidney_na1 [extracellular space] + Kidney_ala_L [cytosol] + Kidney_trp_L [extracellular space] → Kidney_na1 [cytosol] + Kidney_ala_L [extracellular space] + Kidney_trp_L [cytosol] | several | - | SLC7A6 | -
Kidney_r1690 | Kidney_na1 [extracellular space] + Kidney_ala_L [extracellular space] + Kidney_met_L [cytosol] → Kidney_na1 [cytosol] + Kidney_ala_L [cytosol] + Kidney_met_L [extracellular space] | several | - | SLC7A6 | -
Kidney_r1763 | Kidney_na1 [extracellular space] + Kidney_ala_L [cytosol] + Kidney_phe_L [extracellular space] → Kidney_na1 [cytosol] + Kidney_ala_L [extracellular space] + Kidney_phe_L [cytosol] | several | - | SLC7A6 | -
Kidney_r1691 | Kidney_na1 [extracellular space] + Kidney_ala_L [extracellular space] + Kidney_trp_L [cytosol] → Kidney_na1 [cytosol] + Kidney_ala_L [cytosol] + Kidney_trp_L [extracellular space] | several | - | SLC7A6 | -
Kidney_r1778 | Kidney_na1 [extracellular space] + Kidney_ala_L [cytosol] + Kidney_tyr_L [extracellular space] → Kidney_na1 [cytosol] + Kidney_ala_L [extracellular space] + Kidney_tyr_L [cytosol] | several | - | SLC7A6 | -
Kidney_r1692 | Kidney_na1 [extracellular space] + Kidney_ala_L [extracellular space] + Kidney_phe_L [cytosol] → Kidney_na1 [cytosol] + Kidney_ala_L [cytosol] + Kidney_phe_L [extracellular space] | several | - | SLC7A6 | -
Kidney_r1808 | Kidney_na1 [extracellular space] + Kidney_ala_L [cytosol] + Kidney_leu_L [extracellular space] → Kidney_na1 [cytosol] + Kidney_ala_L [extracellular space] + Kidney_leu_L [cytosol] | several | - | SLC7A6 | -
Kidney_r1693 | Kidney_na1 [extracellular space] + Kidney_ala_L [extracellular space] + Kidney_tyr_L [cytosol] → Kidney_na1 [cytosol] + Kidney_ala_L [cytosol] + Kidney_tyr_L [extracellular space] | several | - | SLC7A6 | -
Kidney_r1823 | Kidney_na1 [extracellular space] + Kidney_ala_L [cytosol] + Kidney_pro_L [extracellular space] → Kidney_na1 [cytosol] + Kidney_ala_L [extracellular space] + Kidney_pro_L [cytosol] | several | - | SLC7A6 | -
Kidney_r1695 | Kidney_na1 [extracellular space] + Kidney_ala_L [extracellular space] + Kidney_leu_L [cytosol] → Kidney_na1 [cytosol] + Kidney_ala_L [cytosol] + Kidney_leu_L [extracellular space] | several | - | SLC7A6 | -
Kidney_r1853 | Kidney_na1 [extracellular space] + Kidney_ala_L [cytosol] + Kidney_val_L [extracellular space] → Kidney_na1 [cytosol] + Kidney_ala_L [extracellular space] + Kidney_val_L [cytosol] | several | - | SLC7A6 | -
Kidney_r1696 | Kidney_na1 [extracellular space] + Kidney_ala_L [extracellular space] + Kidney_pro_L [cytosol] → Kidney_na1 [cytosol] + Kidney_ala_L [cytosol] + Kidney_pro_L [extracellular space] | several | - | SLC7A6 | -
Kidney_r1883 | Kidney_na1 [extracellular space] + Kidney_ala_L [cytosol] + Kidney_hom_L [extracellular space] → Kidney_na1 [cytosol] + Kidney_ala_L [extracellular space] + Kidney_hom_L [cytosol] | several | - | SLC7A6 | -
Kidney_r1698 | Kidney_na1 [extracellular space] + Kidney_ala_L [extracellular space] + Kidney_val_L [cytosol] → Kidney_na1 [cytosol] + Kidney_ala_L [cytosol] + Kidney_val_L [extracellular space] | several | - | SLC7A6 | -
Kidney_r1898 | Kidney_na1 [extracellular space] + Kidney_ala_L [cytosol] + Kidney_ile_L [extracellular space] → Kidney_na1 [cytosol] + Kidney_ala_L [extracellular space] + Kidney_ile_L [cytosol] | several | - | SLC7A6 | -
Kidney_r1700 | Kidney_na1 [extracellular space] + Kidney_ala_L [extracellular space] + Kidney_hom_L [cytosol] → Kidney_na1 [cytosol] + Kidney_ala_L [cytosol] + Kidney_hom_L [extracellular space] | several | - | SLC7A6 | -
Kidney_r1993 | Kidney_ala_L [cytosol] + Kidney_lys_L [extracellular space] → Kidney_ala_L [extracellular space] + Kidney_lys_L [cytosol] | several | - | SLC7A9 | -
Kidney_r1701 | Kidney_na1 [extracellular space] + Kidney_ala_L [extracellular space] + Kidney_ile_L [cytosol] → Kidney_na1 [cytosol] + Kidney_ala_L [cytosol] + Kidney_ile_L [extracellular space] | several | - | SLC7A6 | -
Kidney_r2009 | Kidney_ala_L [cytosol] + Kidney_arg_L [extracellular space] → Kidney_ala_L [extracellular space] + Kidney_arg_L [cytosol] | several | - | SLC7A9 | -
Kidney_r1917 | Kidney_na1 [extracellular space] + Kidney_ala_L [extracellular space] + Kidney_lys_L [cytosol] → Kidney_na1 [cytosol] + Kidney_ala_L [cytosol] + Kidney_lys_L [extracellular space] | several | - | SLC7A6 | -
Kidney_r2041 | Kidney_ala_L [cytosol] + Kidney_his_L [extracellular space] → Kidney_ala_L [extracellular space] + Kidney_his_L [cytosol] | several | - | SLC7A9 | -
Kidney_r1919 | Kidney_na1 [extracellular space] + Kidney_orn [cytosol] + Kidney_ala_L [extracellular space] → Kidney_na1 [cytosol] + Kidney_ala_L [cytosol] + Kidney_orn [extracellular space] | several | - | SLC7A6 | -
Kidney_r2057 | Kidney_ala_L [cytosol] + Kidney_citr_L [extracellular space] → Kidney_ala_L [extracellular space] + Kidney_citr_L [cytosol] | several | - | SLC7A9 | -
Kidney_r1920 | Kidney_na1 [extracellular space] + Kidney_ala_L [extracellular space] + Kidney_his_L [cytosol] → Kidney_na1 [cytosol] + Kidney_ala_L [cytosol] + Kidney_his_L [extracellular space] | several | - | SLC7A6 | -
Kidney_ORNALArBATtc | Kidney_ala_L [cytosol] + Kidney_orn [extracellular space] → Kidney_orn [cytosol] + Kidney_ala_L [extracellular space] | several | - | SLC7A9 and SLC3A1 | -
Kidney_r1921 | Kidney_na1 [extracellular space] + Kidney_ala_L [extracellular space] + Kidney_citr_L [cytosol] → Kidney_na1 [cytosol] + Kidney_ala_L [cytosol] + Kidney_citr_L [extracellular space] | several | - | SLC7A6 | -
Kidney_ALAPAT4te | Kidney_ala_L [extracellular space] ⇌ Kidney_ala_L [cytosol] | several | - | SLC36A4 | -
Kidney_ALAt2r | Kidney_h [extracellular space] + Kidney_ala_L [extracellular space] ⇌ Kidney_h [cytosol] + Kidney_ala_L [cytosol] | several | - | SLC36A2 or SLC36A1 | -
Kidney_ALAGLNexR[bcK] | Kidney_gln_L [cytosol] + Kidney_ala_L [bcK] ⇌ Kidney_ala_L [cytosol] + Kidney_gln_L [bcK] | several | - | SLC3A2 and SLC7A10 | -
Kidney_ALAGLYexR[bcK] | Kidney_gly [cytosol] + Kidney_ala_L [bcK] ⇌ Kidney_ala_L [cytosol] + Kidney_gly [bcK] | several | - | SLC7A10 and SLC3A2 | -
Kidney_ALAPAT4te[bcK] | Kidney_ala_L [bcK] ⇌ Kidney_ala_L [cytosol] | several | - | SLC36A4 | -
Kidney_ALAt2r[bcK] | Kidney_h [bcK] + Kidney_ala_L [bcK] ⇌ Kidney_h [cytosol] + Kidney_ala_L [cytosol] | several | - | SLC36A2 or SLC36A1 | -
Kidney_ALAtN1[bcK] | Kidney_h [cytosol] + 2 Kidney_na1 [bcK] + Kidney_ala_L [bcK] ⇌ 2 Kidney_na1 [cytosol] + Kidney_ala_L [cytosol] + Kidney_h [bcK] | several | - | SLC38A5 or SLC38A3 | -
Kidney_ASNALANaEx[bcK] | Kidney_ala_L [cytosol] + Kidney_na1 [bcK] + Kidney_asn_L [bcK] → Kidney_na1 [cytosol] + Kidney_asn_L [cytosol] + Kidney_ala_L [bcK] | several | - | SLC1A5 | -
Kidney_EX_ala_L[bcK]_[bc] | Kidney_ala_L [bcK] → ala_L [bc] | several | - | - | -
Liver_EX_ala_L(e)_[bc] | ala_L [bc] → Liver_ala_L [extracellular space] | several | - | - | -
Liver_ALASERNaEx | Liver_na1 [extracellular space] + Liver_ala_L [extracellular space] + Liver_ser_L [cytosol] → Liver_na1 [cytosol] + Liver_ala_L [cytosol] + Liver_ser_L [extracellular space] | several | - | SLC1A4 or SLC1A5 | -
Liver_SERALANaEx | Liver_na1 [extracellular space] + Liver_ala_L [cytosol] + Liver_ser_L [extracellular space] → Liver_na1 [cytosol] + Liver_ala_L [extracellular space] + Liver_ser_L [cytosol] | several | - | SLC1A4 or SLC1A5 | -
Liver_ALAt4 | Liver_na1 [extracellular space] + Liver_ala_L [extracellular space] → Liver_na1 [cytosol] + Liver_ala_L [cytosol] | several | - | SLC38A2 or SLC7A2 or SLC6A14 or SLC7A1 or SLC38A1 or SLC38A4 or SLC7A3 or (SLC6A19 and CLTRN) or (SLC6A19 and ACE2) | -
Liver_THRALANaEx | Liver_na1 [extracellular space] + Liver_ala_L [cytosol] + Liver_thr_L [extracellular space] → Liver_na1 [cytosol] + Liver_ala_L [extracellular space] + Liver_thr_L [cytosol] | several | - | SLC1A4 or SLC1A5 | -
Liver_ALATHRNaEx | Liver_na1 [extracellular space] + Liver_ala_L [extracellular space] + Liver_thr_L [cytosol] → Liver_na1 [cytosol] + Liver_ala_L [cytosol] + Liver_thr_L [extracellular space] | several | - | SLC1A4 or SLC1A5 | -
Liver_r1434 | Liver_ala_L [cytosol] → Liver_ala_L [mitochondrion] | several | - | - | -
Liver_r1559 | Liver_ala_L [extracellular space] + Liver_ser_L [cytosol] ⇌ Liver_ala_L [cytosol] + Liver_ser_L [extracellular space] | several | - | SLC7A5 | -
Liver_r1560 | Liver_ala_L [extracellular space] + Liver_met_L [cytosol] ⇌ Liver_ala_L [cytosol] + Liver_met_L [extracellular space] | several | - | SLC7A5 | -
Liver_r1561 | Liver_ala_L [extracellular space] + Liver_trp_L [cytosol] ⇌ Liver_ala_L [cytosol] + Liver_trp_L [extracellular space] | several | - | SLC7A5 | -
Liver_r1562 | Liver_ala_L [extracellular space] + Liver_phe_L [cytosol] ⇌ Liver_ala_L [cytosol] + Liver_phe_L [extracellular space] | several | - | SLC7A5 | -
Liver_r1563 | Liver_ala_L [extracellular space] + Liver_tyr_L [cytosol] ⇌ Liver_ala_L [cytosol] + Liver_tyr_L [extracellular space] | several | - | SLC7A5 | -
Liver_r1564 | Liver_ala_L [extracellular space] + Liver_cys_L [cytosol] ⇌ Liver_ala_L [cytosol] + Liver_cys_L [extracellular space] | several | - | SLC7A5 | -
Liver_r1565 | Liver_ala_L [extracellular space] + Liver_leu_L [cytosol] ⇌ Liver_ala_L [cytosol] + Liver_leu_L [extracellular space] | several | - | SLC7A5 | -
Liver_r1566 | Liver_ala_L [extracellular space] + Liver_pro_L [cytosol] ⇌ Liver_ala_L [cytosol] + Liver_pro_L [extracellular space] | several | - | SLC7A5 | -
Liver_r1567 | Liver_ala_L [extracellular space] + Liver_asn_L [cytosol] ⇌ Liver_ala_L [cytosol] + Liver_asn_L [extracellular space] | several | - | SLC7A5 | -
Liver_r1568 | Liver_ala_L [extracellular space] + Liver_val_L [cytosol] ⇌ Liver_ala_L [cytosol] + Liver_val_L [extracellular space] | several | - | SLC7A5 | -
Liver_r1569 | Liver_ala_L [extracellular space] + Liver_thr_L [cytosol] ⇌ Liver_ala_L [cytosol] + Liver_thr_L [extracellular space] | several | - | SLC7A5 | -
Liver_r1570 | Liver_ala_L [extracellular space] + Liver_hom_L [cytosol] ⇌ Liver_ala_L [cytosol] + Liver_hom_L [extracellular space] | several | - | SLC7A5 | -
Liver_r1571 | Liver_ala_L [extracellular space] + Liver_ile_L [cytosol] ⇌ Liver_ala_L [cytosol] + Liver_ile_L [extracellular space] | several | - | SLC7A5 | -
Liver_r1672 | Liver_na1 [extracellular space] + Liver_ala_L [cytosol] + Liver_gly [extracellular space] → Liver_na1 [cytosol] + Liver_ala_L [extracellular space] + Liver_gly [cytosol] | several | - | SLC7A6 | -
Liver_r1687 | Liver_na1 [extracellular space] + Liver_ala_L [extracellular space] + Liver_gly [cytosol] → Liver_na1 [cytosol] + Liver_ala_L [cytosol] + Liver_gly [extracellular space] | several | - | SLC7A6 | -
Liver_r1733 | Liver_na1 [extracellular space] + Liver_ala_L [cytosol] + Liver_met_L [extracellular space] → Liver_na1 [cytosol] + Liver_ala_L [extracellular space] + Liver_met_L [cytosol] | several | - | SLC7A6 | -
Liver_r1690 | Liver_na1 [extracellular space] + Liver_ala_L [extracellular space] + Liver_met_L [cytosol] → Liver_na1 [cytosol] + Liver_ala_L [cytosol] + Liver_met_L [extracellular space] | several | - | SLC7A6 | -
Liver_r1748 | Liver_na1 [extracellular space] + Liver_ala_L [cytosol] + Liver_trp_L [extracellular space] → Liver_na1 [cytosol] + Liver_ala_L [extracellular space] + Liver_trp_L [cytosol] | several | - | SLC7A6 | -
Liver_r1691 | Liver_na1 [extracellular space] + Liver_ala_L [extracellular space] + Liver_trp_L [cytosol] → Liver_na1 [cytosol] + Liver_ala_L [cytosol] + Liver_trp_L [extracellular space] | several | - | SLC7A6 | -
Liver_r1763 | Liver_na1 [extracellular space] + Liver_ala_L [cytosol] + Liver_phe_L [extracellular space] → Liver_na1 [cytosol] + Liver_ala_L [extracellular space] + Liver_phe_L [cytosol] | several | - | SLC7A6 | -
Liver_r1692 | Liver_na1 [extracellular space] + Liver_ala_L [extracellular space] + Liver_phe_L [cytosol] → Liver_na1 [cytosol] + Liver_ala_L [cytosol] + Liver_phe_L [extracellular space] | several | - | SLC7A6 | -
Liver_r1778 | Liver_na1 [extracellular space] + Liver_ala_L [cytosol] + Liver_tyr_L [extracellular space] → Liver_na1 [cytosol] + Liver_ala_L [extracellular space] + Liver_tyr_L [cytosol] | several | - | SLC7A6 | -
Liver_r1693 | Liver_na1 [extracellular space] + Liver_ala_L [extracellular space] + Liver_tyr_L [cytosol] → Liver_na1 [cytosol] + Liver_ala_L [cytosol] + Liver_tyr_L [extracellular space] | several | - | SLC7A6 | -
Liver_r1808 | Liver_na1 [extracellular space] + Liver_ala_L [cytosol] + Liver_leu_L [extracellular space] → Liver_na1 [cytosol] + Liver_ala_L [extracellular space] + Liver_leu_L [cytosol] | several | - | SLC7A6 | -
Liver_r1695 | Liver_na1 [extracellular space] + Liver_ala_L [extracellular space] + Liver_leu_L [cytosol] → Liver_na1 [cytosol] + Liver_ala_L [cytosol] + Liver_leu_L [extracellular space] | several | - | SLC7A6 | -
Liver_r1823 | Liver_na1 [extracellular space] + Liver_ala_L [cytosol] + Liver_pro_L [extracellular space] → Liver_na1 [cytosol] + Liver_ala_L [extracellular space] + Liver_pro_L [cytosol] | several | - | SLC7A6 | -
Liver_r1696 | Liver_na1 [extracellular space] + Liver_ala_L [extracellular space] + Liver_pro_L [cytosol] → Liver_na1 [cytosol] + Liver_ala_L [cytosol] + Liver_pro_L [extracellular space] | several | - | SLC7A6 | -
Liver_r1853 | Liver_na1 [extracellular space] + Liver_ala_L [cytosol] + Liver_val_L [extracellular space] → Liver_na1 [cytosol] + Liver_ala_L [extracellular space] + Liver_val_L [cytosol] | several | - | SLC7A6 | -
Liver_r1698 | Liver_na1 [extracellular space] + Liver_ala_L [extracellular space] + Liver_val_L [cytosol] → Liver_na1 [cytosol] + Liver_ala_L [cytosol] + Liver_val_L [extracellular space] | several | - | SLC7A6 | -
Liver_r1883 | Liver_na1 [extracellular space] + Liver_ala_L [cytosol] + Liver_hom_L [extracellular space] → Liver_na1 [cytosol] + Liver_ala_L [extracellular space] + Liver_hom_L [cytosol] | several | - | SLC7A6 | -
Liver_r1700 | Liver_na1 [extracellular space] + Liver_ala_L [extracellular space] + Liver_hom_L [cytosol] → Liver_na1 [cytosol] + Liver_ala_L [cytosol] + Liver_hom_L [extracellular space] | several | - | SLC7A6 | -
Liver_r1898 | Liver_na1 [extracellular space] + Liver_ala_L [cytosol] + Liver_ile_L [extracellular space] → Liver_na1 [cytosol] + Liver_ala_L [extracellular space] + Liver_ile_L [cytosol] | several | - | SLC7A6 | -
Liver_r1701 | Liver_na1 [extracellular space] + Liver_ala_L [extracellular space] + Liver_ile_L [cytosol] → Liver_na1 [cytosol] + Liver_ala_L [cytosol] + Liver_ile_L [extracellular space] | several | - | SLC7A6 | -
Liver_r1993 | Liver_ala_L [cytosol] + Liver_lys_L [extracellular space] → Liver_ala_L [extracellular space] + Liver_lys_L [cytosol] | several | - | SLC7A9 | -
Liver_r1917 | Liver_na1 [extracellular space] + Liver_ala_L [extracellular space] + Liver_lys_L [cytosol] → Liver_na1 [cytosol] + Liver_ala_L [cytosol] + Liver_lys_L [extracellular space] | several | - | SLC7A6 | -
Liver_r2009 | Liver_ala_L [cytosol] + Liver_arg_L [extracellular space] → Liver_ala_L [extracellular space] + Liver_arg_L [cytosol] | several | - | SLC7A9 | -
Liver_r1918 | Liver_na1 [extracellular space] + Liver_ala_L [extracellular space] + Liver_arg_L [cytosol] → Liver_na1 [cytosol] + Liver_ala_L [cytosol] + Liver_arg_L [extracellular space] | several | - | SLC7A6 | -
Liver_r2041 | Liver_ala_L [cytosol] + Liver_his_L [extracellular space] → Liver_ala_L [extracellular space] + Liver_his_L [cytosol] | several | - | SLC7A9 | -
Liver_r1919 | Liver_na1 [extracellular space] + Liver_orn [cytosol] + Liver_ala_L [extracellular space] → Liver_na1 [cytosol] + Liver_ala_L [cytosol] + Liver_orn [extracellular space] | several | - | SLC7A6 | -
Liver_r2057 | Liver_ala_L [cytosol] + Liver_citr_L [extracellular space] → Liver_ala_L [extracellular space] + Liver_citr_L [cytosol] | several | - | SLC7A9 | -
Liver_r1920 | Liver_na1 [extracellular space] + Liver_ala_L [extracellular space] + Liver_his_L [cytosol] → Liver_na1 [cytosol] + Liver_ala_L [cytosol] + Liver_his_L [extracellular space] | several | - | SLC7A6 | -
Liver_ORNALArBATtc | Liver_ala_L [cytosol] + Liver_orn [extracellular space] → Liver_orn [cytosol] + Liver_ala_L [extracellular space] | several | - | SLC7A9 and SLC3A1 | -
Liver_r1921 | Liver_na1 [extracellular space] + Liver_ala_L [extracellular space] + Liver_citr_L [cytosol] → Liver_na1 [cytosol] + Liver_ala_L [cytosol] + Liver_citr_L [extracellular space] | several | - | SLC7A6 | -
Liver_ALAPAT4te | Liver_ala_L [extracellular space] ⇌ Liver_ala_L [cytosol] | several | - | SLC36A4 | -
Liver_ALAt2r | Liver_h [extracellular space] + Liver_ala_L [extracellular space] ⇌ Liver_h [cytosol] + Liver_ala_L [cytosol] | several | - | SLC36A2 or SLC36A1 | -
Liver_4MOPt2im | Liver_h [cytosol] + Liver_4mop [cytosol] → Liver_h [mitochondrion] + Liver_4mop [mitochondrion] | several | - | - | -
Liver_ACACt2m | Liver_h [cytosol] + Liver_acac [cytosol] ⇌ Liver_h [mitochondrion] + Liver_acac [mitochondrion] | several | - | SLC16A1 | -
Liver_ACETONEt2m | Liver_h [cytosol] + Liver_acetone [cytosol] ⇌ Liver_h [mitochondrion] + Liver_acetone [mitochondrion] | several | - | SLC16A1 | -
Liver_r0927 | Liver_acetone [mitochondrion] → Liver_acetone [extracellular space] | several | - | - | -
Liver_EX_acetone(e)_[bc] | Liver_acetone [extracellular space] ⇌ Acetone [bc] | several | - | - | -
Kidney_EX_acetone(e)_[bc] | Acetone [bc] → Kidney_acetone [extracellular space] | several | - | - | -
Kidney_EX_acetone(e)_[u] | Kidney_acetone [extracellular space] → Acetone [compartment u] | several | - | - | -
Kidney_EX_acetone(e)_[bcK] | Kidney_acetone [extracellular space] → Kidney_acetone [bcK] | several | - | - | -
Kidney_EX_acetone[bcK]_[bc] | Kidney_acetone [bcK] → Acetone [bc] | several | - | - | -
Muscle_EX_acetone(e)_[bc] | Muscle_acetone [extracellular space] ⇌ Acetone [bc] | several | - | - | -
RBC_EX_acetone(e)_[bc] | RBC_acetone [extracellular space] ⇌ Acetone [bc] | several | - | - | -
BBB_ACETONE[CSF]upt | Acetone [bc] → Acetone [csf] | several | - | - | -
BBB_ACETONE[CSF]exp | Acetone [csf] → Acetone [bc] | several | - | - | -
Pthyroidgland_EX_acetone(e)_[bc] | Pthyroidgland_acetone [extracellular space] ⇌ Acetone [bc] | several | - | - | -
Colon_EX_acetone(e)_[bc] | Acetone [bc] → Colon_acetone [extracellular space] | several | - | - | -
Thyroidgland_EX_acetone(e)_[bc] | Thyroidgland_acetone [extracellular space] ⇌ Acetone [bc] | several | - | - | -
Brain_EX_acetone(e)_[csf] | Brain_acetone [extracellular space] ⇌ Acetone [csf] | several | - | - | -
Liver_ACETONEt2 | Liver_h [extracellular space] + Liver_acetone [extracellular space] ⇌ Liver_h [cytosol] + Liver_acetone [cytosol] | several | - | SLC16A1 or SLC16A3 or SLC16A7 | -
Liver_ACNAMlt | Liver_h [cytosol] + Liver_acnam [cytosol] ⇌ Liver_h [compartment l] + Liver_acnam [compartment l] | several | - | SLC17A5 | -
Liver_GLCURtly | Liver_h [cytosol] + Liver_glcur [cytosol] ⇌ Liver_h [compartment l] + Liver_glcur [compartment l] | several | - | SLC17A5 | -
Liver_IDOURtly | Liver_h [cytosol] + Liver_idour [cytosol] ⇌ Liver_h [compartment l] + Liver_idour [compartment l] | several | - | SLC17A5 | -
Liver_ACt2m | Liver_h [cytosol] + Liver_ac [cytosol] ⇌ Liver_h [mitochondrion] + Liver_ac [mitochondrion] | several | - | - | -
Liver_ARGtm | Liver_h [mitochondrion] + Liver_arg_L [cytosol] ⇌ Liver_h [cytosol] + Liver_arg_L [mitochondrion] | several | - | SLC25A2 or SLC25A15 | -
Liver_r2399 | Liver_h [cytosol] + Liver_lys_L [cytosol] + Liver_arg_L [mitochondrion] → Liver_h [mitochondrion] + Liver_lys_L [mitochondrion] + Liver_arg_L [cytosol] | several | - | SLC25A2 | -
Liver_r1668 | Liver_arg_L [extracellular space] + Liver_his_L [cytosol] ⇌ Liver_arg_L [cytosol] + Liver_his_L [extracellular space] | several | - | SLC7A6 | -
Liver_r1669 | Liver_arg_L [extracellular space] + Liver_citr_L [cytosol] ⇌ Liver_arg_L [cytosol] + Liver_citr_L [extracellular space] | several | - | SLC7A6 | -
Liver_r1913 | Liver_na1 [extracellular space] + Liver_gly [extracellular space] + Liver_arg_L [cytosol] → Liver_na1 [cytosol] + Liver_gly [cytosol] + Liver_arg_L [extracellular space] | several | - | SLC7A6 | -

Subsystem: Transport